A KEGG organism pathway
Organism: Staphylococcus simulans (Prokaryotes > Bacteria > Bacilli > Staphylococcus) (part 5 of 6)
Projected from a reference pathway through KEGG orthologs, so not all of it need apply to this organism.

[Further reactions]
- GTP <=> Guanosine 3'-diphosphate 5'-triphosphate. ATP + GTP <=> AMP + Guanosine 3'-diphosphate 5'-triphosphate (R00429, EC 2.7.6.5). Catalysed by GTP diphosphokinase / guanosine-3',5'-bis(diphosphate) 3'-diphosphatase: AL483_03705; GTP pyrophosphokinase: AL483_00075, AL483_06945.
- Guanosine 3'-diphosphate 5'-triphosphate <=> Guanosine 3',5'-bis(diphosphate). Guanosine 3'-diphosphate 5'-triphosphate + H2O <=> Guanosine 3',5'-bis(diphosphate) + Orthophosphate (R03409, EC 3.6.1.11, 3.6.1.40). Catalysed by exopolyphosphatase / guanosine-5'-triphosphate,3'-diphosphate pyrophosphatase: ppx (AL483_00115).
- Guanosine 3',5'-bis(diphosphate) <=> GDP. Guanosine 3',5'-bis(diphosphate) + H2O <=> GDP + Diphosphate (R00336, EC 3.1.7.2). Catalysed by GTP diphosphokinase / guanosine-3',5'-bis(diphosphate) 3'-diphosphatase: AL483_03705.
- GDP <=> GTP. GTP + Pyruvate <=> GDP + Phosphoenolpyruvate (R00430, EC 2.7.1.40). Catalysed by pyruvate kinase: pyk.
- Guanine <=> GMP. GMP + Diphosphate <=> Guanine + 5-Phospho-alpha-D-ribose 1-diphosphate (R01229, EC 2.4.2.22, 2.4.2.8). Catalysed by hypoxanthine phosphoribosyltransferase: hpt (AL483_09120); xanthine phosphoribosyltransferase: xpt (AL483_09650).
- Xanthine <=> Xanthosine 5'-phosphate. Xanthosine 5'-phosphate + Diphosphate <=> Xanthine + 5-Phospho-alpha-D-ribose 1-diphosphate (R02142, EC 2.4.2.22, 2.4.2.8). Catalysed by hypoxanthine phosphoribosyltransferase: hpt; xanthine phosphoribosyltransferase: xpt.
- Xanthosine <=> Xanthine. Xanthosine + Orthophosphate <=> Xanthine + alpha-D-Ribose 1-phosphate (R02297, EC 2.4.2.1). Catalysed by purine-nucleoside phosphorylase: deoD.
- dGTP <=> dGMP. dGTP + H2O <=> dGMP + Diphosphate (R01855, EC 3.6.1.-). Catalysed by XTP/dITP diphosphohydrolase: AL483_06105.
- Deoxyguanosine <=> dGMP. ATP + Deoxyguanosine <=> ADP + dGMP (R01967, EC 2.7.1.113). Catalysed by deoxyguanosine kinase: AL483_08745.
- Deoxyguanosine <=> Guanine. Deoxyguanosine + Orthophosphate <=> Guanine + 2-Deoxy-D-ribose 1-phosphate (R01969, EC 2.4.2.1). Catalysed by purine-nucleoside phosphorylase: deoD.
- GTP <=> dGTP. GTP + Formate <=> dGTP + CO2 + H2O (R11633, EC 1.1.98.6). Catalysed by ribonucleoside-triphosphate reductase (formate): AL483_00595.
- Dihydrofolate <=> Folate. Dihydrofolate + NAD+ <=> Folate + NADH + H+ (R02235, EC 1.5.1.3). Catalysed by dihydrofolate reductase: AL483_04585.
- Folate <=> Tetrahydrofolate. Tetrahydrofolate + 2 NAD+ <=> Folate + 2 NADH + 2 H+ (R00937, EC 1.5.1.3). Catalysed by dihydrofolate reductase: AL483_04585.
- Folinic acid <=> 5,10-Methenyltetrahydrofolate. ATP + Folinic acid + H+ <=> ADP + Orthophosphate + 5,10-Methenyltetrahydrofolate (R02301, EC 6.3.3.2). Catalysed by 5-formyltetrahydrofolate cyclo-ligase: AL483_04065.
- Tetrahydrofolate <=> 10-Formyltetrahydrofolate. L-Methionyl-tRNA + 10-Formyltetrahydrofolate <=> Tetrahydrofolate + N-Formylmethionyl-tRNA (R03940, EC 2.1.2.9). Catalysed by methionyl-tRNA formyltransferase: fmt (AL483_05730).
- Tetrahydrofolate <=> 5,10-Methenyltetrahydrofolate. 5'-Phosphoribosylglycinamide + 5,10-Methenyltetrahydrofolate + H2O <=> 5'-Phosphoribosyl-N-formylglycinamide + Tetrahydrofolate (R04326, EC 2.1.2.2). Catalysed by phosphoribosylglycinamide formyltransferase 1: AL483_06465.
- Folate <=> Tetrahydrofolate. Tetrahydrofolate + 2 NADP+ <=> Folate + 2 NADPH + 2 H+ (R00940, EC 1.5.1.3). Catalysed by dihydrofolate reductase: AL483_04585.
- Dihydrofolate <=> Folate. Dihydrofolate + NADP+ <=> Folate + NADPH + H+ (R02236, EC 1.5.1.3). Catalysed by dihydrofolate reductase: AL483_04585.
- L-Methionine <=> Methanethiol. O-Acetyl-L-homoserine + Methanethiol <=> L-Methionine + Acetate (R00651, EC 2.5.1.49). Catalysed by O-acetylhomoserine (thiol)-lyase: AL483_04915.
- P1,P4-Bis(5'-adenosyl)tetraphosphate <=> ADP. P1,P4-Bis(5'-adenosyl)tetraphosphate + H2O <=> 2 ADP (R00125, EC 3.6.1.41). Catalysed by bis(5'-nucleosyl)-tetraphosphatase (symmetrical): AL483_03855.
- Adenosine <=> Adenine. Adenosine + Orthophosphate <=> Adenine + alpha-D-Ribose 1-phosphate (R01561, EC 2.4.2.1). Catalysed by purine-nucleoside phosphorylase: deoD; purine-nucleoside/S-methyl-5'-thioadenosine phosphorylase / adenosine deaminase: pgeF.
- AMP <=> Adenine. AMP + Diphosphate <=> Adenine + 5-Phospho-alpha-D-ribose 1-diphosphate (R00190, EC 2.4.2.7). Catalysed by adenine phosphoribosyltransferase: AL483_03700.
- dATP <=> dADP. dATP + Pyruvate <=> dADP + Phosphoenolpyruvate (R01138, EC 2.7.1.40). Catalysed by pyruvate kinase: pyk.
- dADP <=> dAMP. ATP + dAMP <=> ADP + dADP (R01547, EC 2.7.4.3). Catalysed by adenylate kinase: AL483_01250.
- Deoxyadenosine <=> Adenine. Deoxyadenosine + Orthophosphate <=> Adenine + 2-Deoxy-D-ribose 1-phosphate (R02557, EC 2.4.2.1). Catalysed by purine-nucleoside phosphorylase: deoD.
- ATP <=> dATP. ATP + Formate <=> dATP + CO2 + H2O (R11634, EC 1.1.98.6). Catalysed by ribonucleoside-triphosphate reductase (formate): AL483_00595.
- L-Methionine <=> L-Methionine S-oxide. L-Methionine + Thioredoxin disulfide + H2O <=> L-Methionine S-oxide + Thioredoxin (R02025, EC 1.8.4.14). Catalysed by L-methionine (R)-S-oxide reductase: AL483_03330.
- 1-(5'-Phosphoribosyl)-5-amino-4-imidazolecarboxamide <=> 5-Amino-4-imidazolecarboxyamide. 1-(5'-Phosphoribosyl)-5-amino-4-imidazolecarboxamide + Diphosphate <=> 5-Amino-4-imidazolecarboxyamide + 5-Phospho-alpha-D-ribose 1-diphosphate (R04378, EC 2.4.2.7). Catalysed by adenine phosphoribosyltransferase: AL483_03700.
- Hypoxanthine <=> Deoxyinosine. Deoxyinosine + Orthophosphate <=> Hypoxanthine + 2-Deoxy-D-ribose 1-phosphate (R02748, EC 2.4.2.1). Catalysed by purine-nucleoside phosphorylase: deoD.
- IMP <=> Hypoxanthine. IMP + Diphosphate <=> Hypoxanthine + 5-Phospho-alpha-D-ribose 1-diphosphate (R01132, EC 2.4.2.8). Catalysed by hypoxanthine phosphoribosyltransferase: hpt.
- IMP <=> GMP. IMP + Ammonia + NADP+ <=> GMP + NADPH + H+ (R01134, EC 1.7.1.7). Catalysed by GMP reductase: guaC (AL483_05065).
- Dimethylallyl diphosphate <=> tRNA containing 6-isopentenyladenosine. Dimethylallyl diphosphate + tRNA adenine <=> Diphosphate + tRNA containing 6-isopentenyladenosine (R01122, EC 2.5.1.75). Catalysed by tRNA dimethylallyltransferase: AL483_05185.
- 3-Methyl-2-oxobutanoic acid <=> [Dihydrolipoyllysine-residue (2-methylpropanoyl)transferase] S-(2-methylpropanoyl)dihydrolipoyllysine. 3-Methyl-2-oxobutanoic acid + Enzyme N6-(lipoyl)lysine <=> [Dihydrolipoyllysine-residue (2-methylpropanoyl)transferase] S-(2-methylpropanoyl)dihydrolipoyllysine + CO2 (R01701, EC 1.2.4.4). Catalysed by 2-oxoisovalerate dehydrogenase E1 component subunit alpha: AL483_04240; 2-oxoisovalerate dehydrogenase E1 component subunit beta: AL483_04245.
- 2-Oxobutanoate <=> Propanoyl-CoA. 2-Oxobutanoate + CoA <=> Propanoyl-CoA + Formate (R06987, EC 2.3.1.54). Catalysed by formate C-acetyltransferase: AL483_12325.
- 2-Oxobutanoate <=> 2-(alpha-Hydroxypropyl)thiamine diphosphate. 2-Oxobutanoate + Thiamin diphosphate <=> 2-(alpha-Hydroxypropyl)thiamine diphosphate + CO2 (R10996, EC 1.2.4.4). Catalysed by 2-oxoisovalerate dehydrogenase E1 component subunit alpha: AL483_04240; 2-oxoisovalerate dehydrogenase E1 component subunit beta: AL483_04245.
- 2-(alpha-Hydroxypropyl)thiamine diphosphate <=> Enzyme N6-(S-propyldihydrolipoyl)lysine. 2-(alpha-Hydroxypropyl)thiamine diphosphate + Enzyme N6-(lipoyl)lysine <=> Enzyme N6-(S-propyldihydrolipoyl)lysine + Thiamin diphosphate (R10997, EC 1.2.4.4). Catalysed by 2-oxoisovalerate dehydrogenase E1 component subunit alpha: AL483_04240; 2-oxoisovalerate dehydrogenase E1 component subunit beta: AL483_04245.
- (S)-3-Methyl-2-oxopentanoic acid <=> [Dihydrolipoyllysine-residue (2-methylpropanoyl)transferase] S-(2-methylbutanoyl)dihydrolipoyllysine. (S)-3-Methyl-2-oxopentanoic acid + Enzyme N6-(lipoyl)lysine <=> [Dihydrolipoyllysine-residue (2-methylpropanoyl)transferase] S-(2-methylbutanoyl)dihydrolipoyllysine + CO2 (R04225, EC 1.2.4.4). Catalysed by 2-oxoisovalerate dehydrogenase E1 component subunit alpha: AL483_04240; 2-oxoisovalerate dehydrogenase E1 component subunit beta: AL483_04245.
- (S)-2-Methylbutanoyl-CoA <=> [Dihydrolipoyllysine-residue (2-methylpropanoyl)transferase] S-(2-methylbutanoyl)dihydrolipoyllysine. (S)-2-Methylbutanoyl-CoA + Enzyme N6-(dihydrolipoyl)lysine <=> CoA + [Dihydrolipoyllysine-residue (2-methylpropanoyl)transferase] S-(2-methylbutanoyl)dihydrolipoyllysine (R03174, EC 2.3.1.168). Catalysed by 2-oxoisovalerate dehydrogenase E2 component (dihydrolipoyl transacylase): AL483_04250.
- D-Fructose <=> D-Fructose 6-phosphate. ATP + D-Fructose <=> ADP + D-Fructose 6-phosphate (R00760, EC 2.7.1.4). Catalysed by fructokinase: AL483_05045.
- D-Fructose 1-phosphate <=> Glycerone phosphate. D-Fructose 1-phosphate <=> Glycerone phosphate + D-Glyceraldehyde (R02568, EC 4.1.2.13). Catalysed by fructose-bisphosphate aldolase, class I: AL483_11610; fructose-bisphosphate aldolase, class II: fba.
- D-Fructose 1-phosphate <=> D-Fructose 1,6-bisphosphate. ATP + D-Fructose 1-phosphate <=> ADP + D-Fructose 1,6-bisphosphate (R13203, EC 2.7.1.56). Catalysed by 1-phosphofructokinase: pfkB (AL483_08105).
- D-Mannose <=> D-Mannose 6-phosphate. Protein N(pi)-phospho-L-histidine + D-Mannose <=> Protein histidine + D-Mannose 6-phosphate (R02630, EC 2.7.1.191). Catalysed by mannose PTS system EIIA component: AL483_10815; mannose PTS system EIIC component: AL483_10805; mannose PTS system EIID component: AL483_10810; mannose PTS system EIIBCA component: AL483_10370.
- D-Fructose <=> D-Fructose 1-phosphate. Protein N(pi)-phospho-L-histidine + D-Fructose <=> Protein histidine + D-Fructose 1-phosphate (R03232, EC 2.7.1.202). Catalysed by fructose PTS system EIIBC or EIIC component: AL483_08100.
- alpha-D-Glucose <=> beta-D-Glucose (R01602, EC 5.1.3.3). Catalysed by aldose 1-epimerase: AL483_00645.
- beta-D-Glucose <=> beta-D-Glucose 6-phosphate. ATP + beta-D-Glucose <=> ADP + beta-D-Glucose 6-phosphate (R01600, EC 2.7.1.2). Catalysed by glucokinase: AL483_04080.
- alpha-D-Glucose 6-phosphate <=> alpha-D-Glucose. Protein N(pi)-phospho-L-histidine + D-Glucose <=> Protein histidine + alpha-D-Glucose 6-phosphate (R02738, EC 2.7.1.199). Catalysed by sugar PTS system EIIA component: AL483_04605; glucose PTS system EIICBA or EIICB component: AL483_04930, AL483_04935.
- Cytidine <=> Uridine. Cytidine + H2O <=> Uridine + Ammonia (R01878, EC 3.5.4.5). Catalysed by cytidine deaminase: cdd (AL483_03980).
- Uracil <=> Cytosine. Cytosine + H2O <=> Uracil + Ammonia (R00974, EC 3.5.4.1). Catalysed by cytosine/creatinine deaminase: AL483_10380.
- Cytidine <=> Cytosine. Cytidine + Orthophosphate <=> Cytosine + alpha-D-Ribose 1-phosphate (R02296, EC 2.4.2.2). Catalysed by pyrimidine-nucleoside phosphorylase: deoA.
- CMP <=> Cytidine. ATP + Cytidine <=> ADP + CMP (R00513, EC 2.7.1.48). Catalysed by uridine kinase: AL483_03815.
- CMP <=> Cytidine. UTP + Cytidine <=> UDP + CMP (R00516). Catalysed by uridine kinase: AL483_03815.
- CMP <=> Cytidine. GTP + Cytidine <=> GDP + CMP (R00517, EC 2.7.1.48). Catalysed by uridine kinase: AL483_03815.
- CMP <=> Cytidine. dATP + Cytidine <=> dADP + CMP (R01548). Catalysed by uridine kinase: AL483_03815.
- CMP <=> Cytidine. dGTP + Cytidine <=> dGDP + CMP (R02091). Catalysed by uridine kinase: AL483_03815.
- CMP <=> Cytidine. dCTP + Cytidine <=> dCDP + CMP (R02371). Catalysed by uridine kinase: AL483_03815.
- CMP <=> Cytidine. dUTP + Cytidine <=> dUDP + CMP (R02372). Catalysed by uridine kinase: AL483_03815.
- CDP <=> CMP. ATP + CMP <=> ADP + CDP (R00512, EC 2.7.4.25). Catalysed by CMP/dCMP kinase: AL483_04385.
- dUDP <=> dUMP. ATP + dUMP <=> ADP + dUDP (R02098, EC 2.7.4.9). Catalysed by dTMP kinase: AL483_09315.
- dUMP <=> dCMP. dCMP + H2O <=> dUMP + Ammonia (R01663, EC 3.5.4.12). Catalysed by dCMP deaminase: AL483_03875.
- dUTP <=> UTP. UTP + Formate <=> dUTP + CO2 + H2O (R11635, EC 1.1.98.6). Catalysed by ribonucleoside-triphosphate reductase (formate): AL483_00595.
- CTP <=> dCTP. CTP + Formate <=> dCTP + CO2 + H2O (R11636, EC 1.1.98.6). Catalysed by ribonucleoside-triphosphate reductase (formate): AL483_00595.
- D-Lysine <=> 6-Amino-2-oxohexanoate. D-Lysine + 2-Oxo acid <=> 6-Amino-2-oxohexanoate + D-Amino acid (R02851, EC 2.6.1.21). Catalysed by D-alanine transaminase: dat.
- L-Serine <=> Dehydroalanine. L-Serine <=> Dehydroalanine + H2O (R00590, EC 4.3.1.17). Catalysed by L-serine dehydratase: sdaAA, sdaAB.
- L-Serine <=> 5,10-Methylenetetrahydromethanopterin. L-Serine + 5,6,7,8-Tetrahydromethanopterin <=> 5,10-Methylenetetrahydromethanopterin + Glycine + H2O (R09099, EC 2.1.2.1). Catalysed by glycine hydroxymethyltransferase: AL483_01795.
- Uroporphyrinogen I <=> Coproporphyrinogen I. Uroporphyrinogen I <=> Coproporphyrinogen I + 4 CO2 (R04972, EC 4.1.1.37). Catalysed by uroporphyrinogen decarboxylase: AL483_02890.
- Heme <=> Heme O. Heme + H2O + trans,trans-Farnesyl diphosphate <=> Heme O + Diphosphate (R07411, EC 2.5.1.141). Catalysed by heme o synthase: AL483_06245.
- Heme O <=> Heme A. Heme O + H2O + 2 Acceptor <=> Heme A + 2 Reduced acceptor (R07412, EC 1.17.99.9). Catalysed by heme a synthase: AL483_06250.
- Hydroxyproline <=> L-1-Pyrroline-3-hydroxy-5-carboxylate. Hydroxyproline + NAD+ <=> L-1-Pyrroline-3-hydroxy-5-carboxylate + NADH + H+ (R03291, EC 1.5.1.2). Catalysed by pyrroline-5-carboxylate reductase: proC.
- Hydroxyproline <=> L-1-Pyrroline-3-hydroxy-5-carboxylate. Hydroxyproline + NADP+ <=> L-1-Pyrroline-3-hydroxy-5-carboxylate + NADPH + H+ (R03293, EC 1.5.1.2). Catalysed by pyrroline-5-carboxylate reductase: proC.
- alpha-D-Ribose 1-phosphate <=> D-Ribose 5-phosphate (R01057, EC 5.4.2.2, 5.4.2.7). Catalysed by phosphoglucomutase: AL483_06620; phosphopentomutase: deoB (AL483_12350).
- UMP <=> Uracil. UMP + Diphosphate <=> Uracil + 5-Phospho-alpha-D-ribose 1-diphosphate (R00966, EC 2.4.2.9). Catalysed by uracil phosphoribosyltransferase: AL483_01800; pyrimidine operon attenuation protein / uracil phosphoribosyltransferase: AL483_05905.
- UMP <=> Uridine. UTP + Uridine <=> UDP + UMP (R00967). Catalysed by uridine kinase: AL483_03815.
- UMP <=> Uridine. GTP + Uridine <=> GDP + UMP (R00968, EC 2.7.1.48). Catalysed by uridine kinase: AL483_03815.
- UMP <=> Uridine. ITP + Uridine <=> IDP + UMP (R00970). Catalysed by uridine kinase: AL483_03815.
- UMP <=> Uridine. dGTP + Uridine <=> dGDP + UMP (R01880). Catalysed by uridine kinase: AL483_03815.
- UMP <=> Uridine. dTTP + Uridine <=> dTDP + UMP (R02097). Catalysed by uridine kinase: AL483_03815.
- UMP <=> Uridine. dCTP + Uridine <=> dCDP + UMP (R02327). Catalysed by uridine kinase: AL483_03815.
- UMP <=> Uridine. dUTP + Uridine <=> dUDP + UMP (R02332). Catalysed by uridine kinase: AL483_03815.
- Thiamin diphosphate <=> Thiamin monophosphate. Thiamin diphosphate + H2O <=> Thiamin monophosphate + Orthophosphate (R00615, EC 3.6.1.-). Catalysed by ribosome biogenesis GTPase / thiamine phosphate phosphatase: rsgA.
- Thiamin diphosphate <=> Thiamin triphosphate. Thiamin diphosphate + ADP <=> Thiamin triphosphate + AMP (R11319, EC 2.7.4.3). Catalysed by adenylate kinase: AL483_01250.
- Inositol 1-phosphate <=> myo-Inositol. Inositol 1-phosphate + H2O <=> myo-Inositol + Orthophosphate (R01185, EC 3.1.3.25). Catalysed by myo-inositol-1(or 4)-monophosphatase: AL483_00770, AL483_06290.
- Links Menaquinol and Menaquinone. 2 Menaquinol + Oxygen + n H+ <=> 2 Menaquinone + 2 H2O + n H+ (R09492, EC 7.1.1.5). Catalysed by cytochrome aa3-600 menaquinol oxidase subunit II: qoxA (AL483_06530); cytochrome aa3-600 menaquinol oxidase subunit I: qoxB (AL483_06535); cytochrome aa3-600 menaquinol oxidase subunit III: qoxC (AL483_06540); cytochrome aa3-600 menaquinol oxidase subunit IV: qoxD (AL483_06545).
- 2-Polyprenyl-6-methoxy-1,4-benzoquinone <=> 2-Polyprenyl-3-methyl-6-methoxy-1,4-benzoquinone. 2-Polyprenyl-6-methoxy-1,4-benzoquinone + S-Adenosyl-L-methionine <=> 2-Polyprenyl-3-methyl-6-methoxy-1,4-benzoquinone + S-Adenosyl-L-homocysteine (R08774). Catalysed by demethylmenaquinone methyltransferase / 2-methoxy-6-polyprenyl-1,4-benzoquinol methylase: AL483_04415.
- Links Ubiquinol and Ubiquinone. 2 Ubiquinol + Oxygen + 4 H+ <=> 2 Ubiquinone + 2 H2O + 4 H+ (R11325, EC 7.1.1.7). Catalysed by cytochrome bd ubiquinol oxidase subunit I: AL483_06400; cytochrome bd ubiquinol oxidase subunit II: ubiquinol.
- L-Homocysteine <=> Hydrogen sulfide. L-Homocysteine + H2O <=> Hydrogen sulfide + Ammonia + 2-Oxobutanoate (R01283, EC 4.4.1.2). Catalysed by cystathionine gamma-lyase / homocysteine desulfhydrase: AL483_09470.
- UDP-N-acetylmuramoyl-L-alanyl-gamma-D-glutamyl-meso-2,6-diaminopimelate <=> UDP-N-acetylmuramoyl-L-alanyl-D-glutamyl-6-carboxy-L-lysyl-D-alanyl-D-alanine. ATP + UDP-N-acetylmuramoyl-L-alanyl-gamma-D-glutamyl-meso-2,6-diaminopimelate + D-Alanyl-D-alanine <=> ADP + Orthophosphate + UDP-N-acetylmuramoyl-L-alanyl-D-glutamyl-6-carboxy-L-lysyl-D-alanyl-D-alanine (R04617, EC 6.3.2.10). Catalysed by UDP-N-acetylmuramoyl-tripeptide--D-alanyl-D-alanine ligase: AL483_01970, AL483_10995.
- UDP-N-acetylmuramoyl-L-alanyl-D-glutamyl-6-carboxy-L-lysyl-D-alanyl-D-alanine <=> Undecaprenyl-diphospho-N-acetylmuramoyl-L-alanyl-D-glutamyl-meso-2,6-diaminopimeloyl-D-alanyl-D-alanine. UDP-N-acetylmuramoyl-L-alanyl-D-glutamyl-6-carboxy-L-lysyl-D-alanyl-D-alanine + di-trans,poly-cis-Undecaprenyl phosphate <=> UMP + Undecaprenyl-diphospho-N-acetylmuramoyl-L-alanyl-D-glutamyl-meso-2,6-diaminopimeloyl-D-alanyl-D-alanine (R05630, EC 2.7.8.13). Catalysed by phospho-N-acetylmuramoyl-pentapeptide-transferase: AL483_06010.
- Undecaprenyl-diphospho-N-acetylmuramoyl-L-alanyl-D-glutamyl-meso-2,6-diaminopimeloyl-D-alanyl-D-alanine <=> Undecaprenyl-diphospho-N-acetylmuramoyl-(N-acetylglucosamine)-L-alanyl-D-glutamyl-meso-2,6-diaminopimeloyl-D-alanyl-D-alanine. Undecaprenyl-diphospho-N-acetylmuramoyl-L-alanyl-D-glutamyl-meso-2,6-diaminopimeloyl-D-alanyl-D-alanine + UDP-N-acetyl-alpha-D-glucosamine <=> Undecaprenyl-diphospho-N-acetylmuramoyl-(N-acetylglucosamine)-L-alanyl-D-glutamyl-meso-2,6-diaminopimeloyl-D-alanyl-D-alanine + UDP (R05032, EC 2.4.1.227). Catalysed by UDP-N-acetylglucosamine--N-acetylmuramyl-(pentapeptide) pyrophosphoryl-undecaprenol N-acetylglucosamine transferase: AL483_04625.
- Sucrose <=> D-Glucose + D-Fructose. Sucrose + H2O <=> D-Fructose + D-Glucose (R00801, EC 3.2.1.26). Catalysed by beta-fructofuranosidase: AL483_02155, AL483_05050.
- alpha,alpha'-Trehalose 6-phosphate <=> D-Glucose. H2O + alpha,alpha'-Trehalose 6-phosphate <=> D-Glucose + D-Glucose 6-phosphate (R00837, EC 3.2.1.93). Catalysed by trehalose-6-phosphate hydrolase: treC (AL483_09390).
- D-Glucuronolactone <=> D-Glucarate. D-Glucuronolactone + NAD+ + 2 H2O <=> D-Glucarate + NADH + H+ (R02957, EC 1.2.1.3). Catalysed by aldehyde dehydrogenase (NAD+): AL483_01750, AL483_11865.
- Indole-3-acetaldehyde <=> Indole-3-acetate. Indole-3-acetaldehyde + NAD+ + H2O <=> Indole-3-acetate + NADH + H+ (R02678, EC 1.2.1.3). Catalysed by aldehyde dehydrogenase (NAD+): AL483_01750, AL483_11865.
- 3-Hydroxyanthranilate <=> Cinnavalininate. 2 3-Hydroxyanthranilate + 4 Oxygen <=> Cinnavalininate + 2 Superoxide + 2 Hydrogen peroxide + 2 H+ (R02670, EC 1.11.1.6). Catalysed by catalase: AL483_10650, AL483_11410.
- Nicotinate D-ribonucleotide <=> Nicotinate. Nicotinate D-ribonucleotide + Diphosphate + ADP + Orthophosphate <=> Nicotinate + 5-Phospho-alpha-D-ribose 1-diphosphate + ATP + H2O + H+ (R01724, EC 6.3.4.21). Catalysed by nicotinate phosphoribosyltransferase: AL483_02370.
- Nicotinate D-ribonucleoside <=> Nicotinate. Nicotinate D-ribonucleoside + Orthophosphate <=> Nicotinate + alpha-D-Ribose 1-phosphate + H+ (R02295, EC 2.4.2.1). Catalysed by purine-nucleoside phosphorylase: deoD.
- NAD+ <=> NADP+. ATP + NAD+ <=> ADP + NADP+ (R00104, EC 2.7.1.23). Catalysed by NAD+ kinase: AL483_06940.
- NAD+ <=> Nicotinamide. NAD+ + Histone N6-acetyl-L-lysine + H2O <=> Nicotinamide + Histone-L-lysine + O-Acetyl-ADP-ribose + H+ (R10633, EC 2.3.1.286). Catalysed by NAD-dependent protein deacetylase/lipoamidase: AL483_10325.
- NAD+ <=> Nicotinamide. NAD+ + Protein N6-acetyl-L-lysine + H2O <=> Nicotinamide + Protein lysine + O-Acetyl-ADP-ribose + H+ (R10634, EC 2.3.1.286). Catalysed by NAD-dependent protein deacetylase/lipoamidase: AL483_10325.
- dGDP <=> dGTP. dGTP + Pyruvate <=> dGDP + Phosphoenolpyruvate (R01858, EC 2.7.1.40). Catalysed by pyruvate kinase: pyk.
- dGDP <=> dGMP. ATP + dGMP <=> ADP + dGDP (R02090, EC 2.7.4.8). Catalysed by guanylate kinase: AL483_05835.
- dCDP <=> dCMP. ATP + dCMP <=> ADP + dCDP (R01665, EC 2.7.4.25). Catalysed by CMP/dCMP kinase: AL483_04385.
- Links Enzyme N6-(lipoyl)lysine + 4-Methyl-2-oxopentanoate and [Dihydrolipoyllysine-residue (2-methylpropanoyl)transferase] S-(3-methylbutanoyl)dihydrolipoyllysine. 4-Methyl-2-oxopentanoate + Enzyme N6-(lipoyl)lysine <=> [Dihydrolipoyllysine-residue (2-methylpropanoyl)transferase] S-(3-methylbutanoyl)dihydrolipoyllysine + CO2 (R01702, EC 1.2.4.4). Catalysed by 2-oxoisovalerate dehydrogenase E1 component subunit alpha: AL483_04240; 2-oxoisovalerate dehydrogenase E1 component subunit beta: AL483_04245.
- L-Alanine <=> Pyruvate. L-Alanine + NAD+ + H2O <=> Pyruvate + Ammonia + NADH + H+ (R00396, EC 1.4.1.1). Catalysed by alanine dehydrogenase: ald (AL483_03380), ald (AL483_11390).
- L-Alanine <=> D-Alanine (R00401, EC 5.1.1.1). Catalysed by alanine racemase: alr (AL483_02000), AL483_04725.
- 2,3-Dihydroxytoluene <=> 2-Hydroxy-6-keto-2,4-heptadienoate. 2,3-Dihydroxytoluene + Oxygen <=> 2-Hydroxy-6-keto-2,4-heptadienoate (R04089, EC 1.13.11.2). Catalysed by catechol 2,3-dioxygenase: AL483_05945, AL483_09630.
- Formate <=> CO2. Formate + NAD+ <=> H+ + CO2 + NADH (R00519, EC 1.17.1.9). Catalysed by formate dehydrogenase: AL483_02415; formate dehydrogenase major subunit: AL483_00785.
- L-Citrulline <=> L-Arginine. L-Arginine + H2O <=> L-Citrulline + Ammonia (R00552, EC 3.5.3.6). Catalysed by arginine deiminase: arcA (AL483_11950).
- N(omega)-Hydroxyarginine <=> Nitric oxide. 2 N(omega)-Hydroxyarginine + Reduced flavodoxin + 2 Oxygen <=> 2 L-Citrulline + 2 Nitric oxide + Oxidized flavodoxin + 2 H2O (R11713, EC 1.14.14.47). Catalysed by nitric-oxide synthase, bacterial: AL483_02365.
- D-Arginine <=> 5-Guanidino-2-oxopentanoate. D-Arginine + 2-Oxo acid <=> 5-Guanidino-2-oxopentanoate + D-Amino acid (R02924, EC 2.6.1.21). Catalysed by D-alanine transaminase: dat.
- L-Arginine <=> N(omega)-Hydroxyarginine. 2 L-Arginine + 2 Reduced flavodoxin + 2 Oxygen <=> 2 N(omega)-Hydroxyarginine + 2 Oxidized flavodoxin + 2 H2O (R11712, EC 1.14.14.47). Catalysed by nitric-oxide synthase, bacterial: AL483_02365.
- L-Citrulline <=> L-Arginine. 2 L-Arginine + 3 Reduced flavodoxin + 4 Oxygen <=> 2 L-Citrulline + 2 Nitric oxide + 3 Oxidized flavodoxin + 4 H2O (R11711, EC 1.14.14.47). Catalysed by nitric-oxide synthase, bacterial: AL483_02365.
- Indole <=> L-Tryptophan. L-Serine + Indole <=> L-Tryptophan + H2O (R00674, EC 4.2.1.20). Catalysed by tryptophan synthase alpha chain: AL483_04845; tryptophan synthase beta chain: trpB.
- Pyridoxamine phosphate <=> Pyridoxamine. ATP + Pyridoxamine <=> ADP + Pyridoxamine phosphate (R02493, EC 2.7.1.35). Catalysed by pyridoxine kinase: thiD.
- D-Glucono-1,5-lactone <=> beta-D-Glucose. beta-D-Glucose + NAD+ <=> D-Glucono-1,5-lactone + NADH + H+ (R01520, EC 1.1.1.47). Catalysed by glucose 1-dehydrogenase: AL483_01130.
- D-Glucono-1,5-lactone <=> beta-D-Glucose. beta-D-Glucose + NADP+ <=> D-Glucono-1,5-lactone + NADPH + H+ (R01521, EC 1.1.1.47). Catalysed by glucose 1-dehydrogenase: AL483_01130.
- D-Gluconic acid <=> 6-Phospho-D-gluconate. ATP + D-Gluconic acid <=> ADP + 6-Phospho-D-gluconate (R01737, EC 2.7.1.12). Catalysed by gluconokinase: gntK (AL483_00090).
- O-Phospho-L-serine <=> L-Cysteine. O-Phospho-L-serine + Hydrogen sulfide <=> L-Cysteine + Orthophosphate (R07274, EC 2.5.1.47). Catalysed by cysteine synthase: cysK.
- Thiamine <=> 5-(2-Hydroxyethyl)-4-methylthiazole + 4-Amino-5-hydroxymethyl-2-methylpyrimidine. Thiamine + H2O <=> 4-Amino-5-hydroxymethyl-2-methylpyrimidine + 5-(2-Hydroxyethyl)-4-methylthiazole + H+ (R02133, EC 3.5.99.2). Catalysed by thiaminase (transcriptional activator TenA): tenA (AL483_01895), tenA (AL483_11330).
- N-Formyl-4-amino-5-aminomethyl-2-methylpyrimidine <=> 4-Amino-5-aminomethyl-2-methylpyrimidine. N-Formyl-4-amino-5-aminomethyl-2-methylpyrimidine + H2O <=> 4-Amino-5-aminomethyl-2-methylpyrimidine + Formate (R11313, EC 3.5.1.-). Catalysed by formylaminopyrimidine deformylase: AL483_00105.
- 4-Amino-5-aminomethyl-2-methylpyrimidine <=> 4-Amino-5-hydroxymethyl-2-methylpyrimidine. 4-Amino-5-aminomethyl-2-methylpyrimidine + H2O <=> 4-Amino-5-hydroxymethyl-2-methylpyrimidine + Ammonia (R09993, EC 3.5.99.2). Catalysed by thiaminase (transcriptional activator TenA): tenA.
- Thymine <=> Thymidine. Thymidine + Orthophosphate <=> Thymine + 2-Deoxy-D-ribose 1-phosphate (R01570, EC 2.4.2.2). Catalysed by pyrimidine-nucleoside phosphorylase: deoA.
- Thymidine <=> dTMP. ATP + Thymidine <=> ADP + dTMP (R01567, EC 2.7.1.21). Catalysed by thymidine kinase: AL483_01765.
- Biotin <=> Biotinyl-5'-AMP. ATP + Biotin <=> Diphosphate + Biotinyl-5'-AMP (R01074, EC 6.3.4.15). Catalysed by BirA family transcriptional regulator, biotin operon repressor / biotin---[acetyl-CoA-carboxylase] ligase: AL483_04480.
- Biotinyl-5'-AMP <=> Holo-[carboxylase]. Biotinyl-5'-AMP + Apo-[carboxylase] <=> AMP + Holo-[carboxylase] (R05145, EC 6.3.4.15). Catalysed by BirA family transcriptional regulator, biotin operon repressor / biotin---[acetyl-CoA-carboxylase] ligase: AL483_04480.
- (S)-Ureidoglycine <=> (S)-Ureidoglycolate. (S)-Ureidoglycine + H2O <=> (S)-Ureidoglycolate + Ammonia (R05554, EC 3.5.3.26). Catalysed by (S)-ureidoglycine aminohydrolase: AL483_12080.
- Urea <=> HCO3-. Urea + 2 H2O <=> HCO3- + 2 Ammonia (R13420, EC 3.5.1.5). Catalysed by urease subunit alpha: ureC (AL483_00905); urease subunit beta: AL483_00910; urease subunit gamma: AL483_00915.
- HCO3- <=> CO2. HCO3- + H+ <=> CO2 + H2O (R10092, EC 4.2.1.1). Catalysed by carbonic anhydrase: AL483_02500.
- (S)-Ureidoglycolate <=> Oxalureate. (S)-Ureidoglycolate + NAD+ <=> Oxalureate + NADH + H+ (R02935, EC 1.1.1.350). Catalysed by ureidoglycolate dehydrogenase (NAD+): AL483_12085, allD (AL483_12090).
- (S)-Ureidoglycolate <=> Oxalureate. (S)-Ureidoglycolate + NADP+ <=> Oxalureate + NADPH + H+ (R02936, EC 1.1.1.154). Catalysed by ureidoglycolate dehydrogenase (NAD+): AL483_12085, allD.
- Tetrahydrobiopterin <=> 7,8-Dihydrobiopterin. Tetrahydrobiopterin + NADP+ <=> 7,8-Dihydrobiopterin + NADPH + H+ (R11765, EC 1.5.1.3). Catalysed by dihydrofolate reductase: AL483_04585.
- N-Acetylneuraminate <=> N-Acetyl-D-mannosamine. N-Acetylneuraminate <=> N-Acetyl-D-mannosamine + Pyruvate (R01811, EC 4.1.3.3). Catalysed by N-acetylneuraminate lyase: AL483_10485.
- Reduced FMN <=> FMN. Reduced FMN + NADP+ <=> FMN + NADPH + H+ (R05706, EC 1.5.1.38). Catalysed by FMN reductase (NADPH): AL483_09675.
- Molybdoenzyme molybdenum cofactor <=> Guanylyl molybdenum cofactor. Molybdoenzyme molybdenum cofactor + GTP <=> Guanylyl molybdenum cofactor + Diphosphate (R11581, EC 2.7.7.77). Catalysed by molybdenum cofactor guanylyltransferase: AL483_01025.
- 5-Oxoproline <=> L-Glutamate. ATP + 5-Oxoproline + 2 H2O <=> ADP + Orthophosphate + L-Glutamate (R00251, EC 3.5.2.9). Catalysed by 5-oxoprolinase (ATP-hydrolysing) subunit A: AL483_12230.
- Propanoate <=> Propanoyl-CoA. ATP + Propanoate + CoA <=> AMP + Diphosphate + Propanoyl-CoA (R00925, EC 6.2.1.1). Catalysed by acetyl-CoA synthetase: AL483_03260, AL483_11105.
- Propanoate <=> Propanoyl phosphate. ATP + Propanoate <=> ADP + Propanoyl phosphate (R01353, EC 2.7.2.1). Catalysed by acetate kinase: AL483_03365.
- Propanoate <=> Acrylic acid. Propanoate + NAD+ <=> Acrylic acid + NADH + H+ (R13136, EC 1.3.1.125). Catalysed by acrylate reductase: AL483_10675.
- D-Galactosamine 6-phosphate <=> D-Tagatose 6-phosphate. D-Galactosamine 6-phosphate + H2O <=> D-Tagatose 6-phosphate + Ammonia (R08365, EC 3.5.99.-). Catalysed by D-galactosamine 6-phosphate deaminase/isomerase: AL483_10790.
- D-Tagatose 6-phosphate <=> D-Tagatose 1,6-bisphosphate. D-Tagatose 6-phosphate + ATP <=> D-Tagatose 1,6-bisphosphate + ADP (R03236, EC 2.7.1.11, 2.7.1.144). Catalysed by 6-phosphofructokinase 1: pfkA; tagatose 6-phosphate kinase: AL483_06570.
- D-Tagatose 1,6-bisphosphate <=> D-Glyceraldehyde 3-phosphate. D-Tagatose 1,6-bisphosphate <=> Glycerone phosphate + D-Glyceraldehyde 3-phosphate (R01069, EC 4.1.2.40). Catalysed by tagatose 1,6-diphosphate aldolase: lacD (AL483_06575).
- D-Tagatose 6-phosphate <=> D-Tagatose 1,6-bisphosphate. CTP + D-Tagatose 6-phosphate <=> CDP + D-Tagatose 1,6-bisphosphate (R03237, EC 2.7.1.11). Catalysed by 6-phosphofructokinase 1: pfkA.
- D-Tagatose 6-phosphate <=> D-Tagatose 1,6-bisphosphate. UTP + D-Tagatose 6-phosphate <=> UDP + D-Tagatose 1,6-bisphosphate (R03238, EC 2.7.1.11). Catalysed by 6-phosphofructokinase 1: pfkA.
- D-Tagatose 6-phosphate <=> D-Tagatose 1,6-bisphosphate. ITP + D-Tagatose 6-phosphate <=> IDP + D-Tagatose 1,6-bisphosphate (R03239, EC 2.7.1.11). Catalysed by 6-phosphofructokinase 1: pfkA.
- myo-Inositol 4-phosphate <=> myo-Inositol. myo-Inositol 4-phosphate + H2O <=> myo-Inositol + Orthophosphate (R01186, EC 3.1.3.25). Catalysed by myo-inositol-1(or 4)-monophosphatase: AL483_00770, AL483_06290.
- Glycerone <=> Glycerone phosphate. Phosphoenolpyruvate + Glycerone <=> Pyruvate + Glycerone phosphate (R01012, EC 2.7.1.121). Catalysed by phosphoenolpyruvate---glycerone phosphotransferase subunit DhaK: AL483_11805; phosphoenolpyruvate---glycerone phosphotransferase subunit DhaL: dhaL (AL483_11810); phosphoenolpyruvate---glycerone phosphotransferase subunit DhaM: AL483_11815.
- 4-Aminobutyraldehyde <=> 4-Aminobutanoate. 4-Aminobutyraldehyde + NADP+ + H2O <=> 4-Aminobutanoate + NADPH + H+ (R01986, EC 1.2.1.3). Catalysed by aldehyde dehydrogenase (NAD+): AL483_01750, AL483_11865.
- 4-Aminobutyraldehyde <=> 4-Aminobutanoate. 4-Aminobutyraldehyde + NAD+ + H2O <=> 4-Aminobutanoate + NADH + H+ (R02549, EC 1.2.1.3). Catalysed by aldehyde dehydrogenase (NAD+): AL483_01750, AL483_11865.
- Putrescine <=> N-Acetylputrescine. Acetyl-CoA + Putrescine <=> CoA + N-Acetylputrescine (R01154, EC 2.3.1.57). Catalysed by diamine N-acetyltransferase: AL483_10010.

This pathway is Metabolic pathways - Staphylococcus simulans.
KEGG pathway ssif01100
